Fatty Acid Degradation in Agrobacterium fabrum str C58
Subsystem of EMBL GEMs Agrobacterium fabrum str C58, a genome-scale metabolic model of Agrobacterium fabrum str C58. It holds 3 reactions and 4 genes.
The model file names no subsystems; reactions are grouped by the subsystem or pathway that their identifiers have in BiGG, VMH, KEGG or MetaCyc, so a group may be only a fragment of its pathway.

1. Acyl-CoA dehydrogenase (butanoyl-CoA), EC 1.3.99.2
   Crotonoyl-CoA + H+ + NADH → Butanoyl-CoA + NAD+  (cytosol)
   Genes: NP_357176.1 or NP_396455.2

2. Acyl-CoA dehydrogenase (hexanoyl-CoA), EC 1.3.1.44
   H+ + Trans-Hex-2-enoyl-CoA + NADH → Hexanoyl-CoA (n-C6:0CoA) + NAD+  (cytosol)
   Genes: NP_396455.2

3. Fatty acid  CoA ligase  tetradecanoate
   ATP + CoA + Tetradecanoate (n-C14:0) → AMP + Diphosphate + Tetradecanoyl-CoA (n-C14:0CoA)  (cytosol)
   Genes: NP_355840.1 or NP_356943.2